HeartModel (csbl/Jenior_RIPTiDe_2020): beta-Alanine metabolism
Organism: Homo sapiens
10 reactions and 16 genes.

- aspartate → beta-alanine + CO2 in the cytosol. RCR10095 (EC 4.1.1.11, 4.1.1.15), encoded by GAD1 or GAD2.
- ATP + beta-alanine + histidine → AMP + carnosine + PPi in the cytosol. RCR10552 (EC 6.3.2.11), encoded by CARNS1.
- H2O + O2 + spermine → 3-amino-propanal + H2O2 + spermidine in the cytosol. RCR10551 (EC 1.5.3.17), encoded by SMOX.
- 3-amino-propanal + H2O + NAD+ → beta-alanine + H+ + NADH in the cytosol. RCR10341 (EC 1.2.1.3), encoded by ALDH2 or ALDH9A1 or ALDH3A2 or ALDH7A1 or ALDH1B1.
- 3-amino-propanal + H2O + NADP+ → beta-alanine + H+ + NADPH in the cytosol. RCR11506 (EC 1.2.1.3), encoded by ALDH2 or ALDH9A1 or ALDH3A2 or ALDH7A1 or ALDH1B1.
- H2O + O2 + spermidine → 1,3-diaminopropane + 4-aminobutanal + H2O2 in the cytosol. RCR10339, no gene assigned. PMID 10657958.
- 1,3-diaminopropane + H2O + O2 → 3-amino-propanal + H2O2 + NH3 in the cytosol. RCR10340 (EC 1.4.3.6, 1.4.3.21, 1.4.3.22), encoded by AOC3 or AOC1 or AOC2.
- 4-aminobutanal + H2O + NAD+ → 4-aminobutyrate + H+ + NADH in the cytosol. RCR10338, encoded by ALDH9A1. PMID 8786138.
- acrylyl-CoA + H2O ⇌ 3-hydroxypropionyl-CoA in the mitochondrion. RCR10555 (EC 4.2.1.17), encoded by ECHS1 and EHHADH and HADHA. PMID 8824301.
- 3-oxopropanoate + glutamate ⇌ AKG + beta-alanine in the mitochondrion. RCR11507 (EC 2.6.1.55, 2.6.1.19), encoded by ABAT.